Sulfur metabolism in an organism or community that the file does not name
Subsystem of SRR9220541.asm1 (Gibbons-Lab/2021_microbiome_course_data), a genome-scale metabolic model of an organism or community that the file does not name. It holds 4 reactions and 5 genes.
The model file names no subsystems; reactions are grouped by the subsystem or pathway that their identifiers have in BiGG, VMH, KEGG or MetaCyc, so a group may be only a fragment of its pathway.

1. Adenosine 5'-phosphosulfate reductase; (APSR), EC 1.8.4.10
   Adenosine 5'-phosphosulfate + Reduced thioredoxin => AMP + 2 H+ + Sulfite + Oxidized thioredoxin  (cytosol)
   Genes: k141_304_63 or k141_61_16 or k141_63_16
   KEGG R07176; MetaNetX MNXR95901

2. Adenosine 5  phosphosulfate reductase (APSR2)
   Adenosine 5'-phosphosulfate + Glutaredoxin (reduced) => AMP + Glutaredoxin (oxidized) + 2 H+ + Sulfite  (cytosol)
   Genes: k141_325_53

3. FMNH2 dependent monooxygenase  pentanesulfonate (FDMO5)
   Reduced FMN + O2 + Pentanesulfonate => FMN C17H19N4O9P + H2O + H+ + Pentanal + Sulfite  (cytosol)
   Genes: k141_18_27
   MetaNetX MNXR99493

4. FMNH2 dependent monooxygenase (FDMOtau)
   Reduced FMN + O2 + Taurine => Aminoacetaldehyde + FMN C17H19N4O9P + H2O + H+ + Sulfite  (cytosol)
   Genes: k141_18_27
   MetaNetX MNXR99498

Genes: k141_304_63, k141_61_16, k141_63_16, k141_325_53, k141_18_27